One subsystem of KBase model GCF_000009765.2, a genome-scale metabolic model of Streptomyces avermitilis MA-4680 = NBRC 14893: 13 reactions and 13 genes.
The model file names no subsystems; reactions are grouped by the subsystem or pathway that their identifiers have in BiGG, VMH, KEGG or MetaCyc, so a group may be only a fragment of its pathway.

1. dimethyallyl diphosphate:NADP+ oxidoreductase, EC 1.17.1.2
   NADPH + H+ + 1-Hydroxy-2-methyl-2-butenyl 4-diphosphate → H2O + NADP + DMAPP  (cytosol)
   Genes: SAVERM_RS16625
   KEGG R07219

2. Isopentenyl-diphosphate delta3-delta2-isomerase, EC 5.3.3.2
   Isopentenyldiphosphate ⇌ DMAPP  (cytosol)
   Genes: idi [SAVERM_RS08805]
   KEGG R01123

3. Dimethylallyl-diphosphate:isopentenyl-diphosphate, EC 2.5.1.1
   Isopentenyldiphosphate + DMAPP → PPi + H+ + Geranyldiphosphate  (cytosol)
   Genes: SAVERM_RS05600 and SAVERM_RS15615 and SAVERM_RS08745 and SAVERM_RS06135 and SAVERM_RS15570
   KEGG R01658

4. Geranyl-diphosphate:isopentenyl-diphosphate geranyltrans-transferase, EC 2.5.1.10
   Isopentenyldiphosphate + Geranyldiphosphate → PPi + H+ + Farnesyldiphosphate  (cytosol)
   Genes: SAVERM_RS25100 or (SAVERM_RS05600 and SAVERM_RS06135 and SAVERM_RS08745 and SAVERM_RS15570 and SAVERM_RS15615)
   KEGG R02003

5. trans,trans-Farnesyl-diphosphate:isopentenyl-diphosphate farnesyltranstransferase, EC 2.5.1.29
   Isopentenyldiphosphate + Farnesyldiphosphate → PPi + H+ + Geranylgeranyl diphosphate  (cytosol)
   Genes: SAVERM_RS25100 or SAVERM_RS05600 or SAVERM_RS07780
   KEGG R02061

6. Undecaprenyl diphosphate synthase, EC 2.5.1.31
   8 Isopentenyldiphosphate + Farnesyldiphosphate → 8 PPi + 8 H+ + Bactoprenyl diphosphate  (cytosol)

7. 1-Deoxy-D-xylulose-5-phosphate isomeroreductase, EC 1.1.1.267
   NADP + 2-C-methyl-D-erythritol4-phosphate ⇌ NADPH + H+ + 1-deoxy-D-xylulose5-phosphate  (cytosol)
   Genes: dxr [SAVERM_RS13370]
   KEGG R05688

8. 1-hydroxy-2-methyl-2-(E)-butenyl 4-diphosphate reductase (dmpp), EC 1.17.1.2
   NADH + H+ + 1-Hydroxy-2-methyl-2-butenyl 4-diphosphate → H2O + NAD + DMAPP  (cytosol)
   Genes: SAVERM_RS16625
   KEGG R08210

9. isopentenyl-diphosphate:NAD+ oxidoreductase, EC 1.17.1.2
   NADH + H+ + 1-Hydroxy-2-methyl-2-butenyl 4-diphosphate → H2O + NAD + Isopentenyldiphosphate  (cytosol)
   Genes: SAVERM_RS16625
   KEGG R08209

10. CTP: 2-C-Methyl-D-erythritol 4-phosphate cytidylyltransferase, EC 2.7.7.60
   CTP + 2-C-methyl-D-erythritol4-phosphate ⇌ PPi + 4--cytidine5-diphospho-2-C-methyl-D-erythritol  (cytosol)
   Genes: ispD [SAVERM_RS20485]
   KEGG R05633

11. ATP:4-(Cytidine 5'-diphospho)-2-C-methyl-D-erythritol 2-phosphotransferase, EC 2.7.1.148
   ATP + 4--cytidine5-diphospho-2-C-methyl-D-erythritol ⇌ ADP + H+ + 2-phospho-4--cytidine5-diphospho-2-C-methyl-D-erythritol  (cytosol)
   Genes: SAVERM_RS18525
   KEGG R05634

12. 2-Phospho-4-(cytidine 5'-diphospho)-2-C-methyl-D-erythritol CMP-lyase (cyclizing), EC 4.6.1.12
   2-phospho-4--cytidine5-diphospho-2-C-methyl-D-erythritol ⇌ CMP + 2-C-methyl-D-erythritol2-4-cyclodiphosphate  (cytosol)
   Genes: ispF [SAVERM_RS20480]
   KEGG R05637

13. isopentenyl-diphosphate:NAD(P)+ oxidoreductase, EC 1.17.1.2
   NADPH + H+ + 1-Hydroxy-2-methyl-2-butenyl 4-diphosphate → H2O + NADP + Isopentenyldiphosphate  (cytosol)
   Genes: SAVERM_RS16625
   KEGG R05884

Subsystem: Terpenoid backbone biosynthesis